Propanoate metabolism - Burkholderia sp. THE68
KEGG pathway burt00640
Organism: Burkholderia sp. THE68 (Prokaryotes > Bacteria > Betaproteobacteria > Burkholderia)
The steps and any description are KEGG's general ones. This genome's genes are matched to them by orthology.
Only part of this genome's gene assignments is listed here.
Class: Metabolism > Carbohydrate metabolism

Methylcitrate cycle (module M00982, complete in this genome)
(1) Oxaloacetate + Propanoyl-CoA <=> 2-Methylcitrate. 2-Methylcitrate + CoA <=> Propanoyl-CoA + Oxaloacetate + H2O (R00931, EC 2.3.3.5). Catalysed by 2-methylcitrate synthase: BTHE68_51430.
(2) 2-Methylcitrate => 2-Methyl-trans-aconitate. 2-Methylcitrate <=> 2-Methyl-trans-aconitate + H2O (R11263, EC 4.2.1.117). Catalysed by 2-methylcitrate dehydratase (2-methyl-trans-aconitate forming): acnM (BTHE68_51440).
(3) 2-Methyl-trans-aconitate => (Z)-But-2-ene-1,2,3-tricarboxylate. Reaction R11264.
- Alternative to steps 2-3: 2-Methylcitrate => (Z)-But-2-ene-1,2,3-tricarboxylate. 2-Methylcitrate <=> (Z)-But-2-ene-1,2,3-tricarboxylate + H2O (R04424, EC 4.2.1.79). Catalysed by 2-methylcitrate dehydratase: prpD (BTHE68_27520).
(4) (Z)-But-2-ene-1,2,3-tricarboxylate <=> (2S,3R)-3-Hydroxybutane-1,2,3-tricarboxylate. (2S,3R)-3-Hydroxybutane-1,2,3-tricarboxylate <=> (Z)-But-2-ene-1,2,3-tricarboxylate + H2O (R04425, EC 4.2.1.99). Catalysed by aconitate hydratase 2 / 2-methylisocitrate dehydratase: acnB (BTHE68_46080); aconitate hydratase A / 2-methylisocitrate dehydratase: acnA (BTHE68_27510).
(5) (2S,3R)-3-Hydroxybutane-1,2,3-tricarboxylate <=> Succinate. (2S,3R)-3-Hydroxybutane-1,2,3-tricarboxylate <=> Pyruvate + Succinate (R00409, EC 4.1.3.30). Catalysed by methylisocitrate lyase: prpB (BTHE68_51420).
(6) Succinate => Fumarate. Quinone + Succinate <=> Hydroquinone + Fumarate (R02164, EC 1.3.5.1). Catalysed by succinate dehydrogenase flavoprotein subunit: sdhA_1 (BTHE68_27600), sdhA_2 (BTHE68_54910); succinate dehydrogenase iron-sulfur subunit: sdhB_1 (BTHE68_27610), sdhB_2 (BTHE68_54920); succinate dehydrogenase cytochrome b subunit: sdhC_1 (BTHE68_27580), sdhC_2 (BTHE68_54890); succinate dehydrogenase membrane anchor subunit: sdhD_1 (BTHE68_27590), sdhD_2 (BTHE68_54900).
(7) Fumarate => (S)-Malate. (S)-Malate <=> Fumarate + H2O (R01082, EC 4.2.1.2). Catalysed by fumarate hydratase, class II: fumC (BTHE68_18250).
(8) (S)-Malate => Oxaloacetate. (S)-Malate + NAD+ <=> Oxaloacetate + NADH + H+ (R00342, EC 1.1.1.37). Catalysed by malate dehydrogenase: mdh (BTHE68_27560).

Further reactions
- Propanoyl-CoA <=> Propionyladenylate. Propionyladenylate + CoA <=> AMP + Propanoyl-CoA (R00926, EC 6.2.1.17). Catalysed by propionyl-CoA synthetase: prpE (BTHE68_16810).
- Propionyladenylate <=> Propanoate. ATP + Propanoate <=> Diphosphate + Propionyladenylate (R01354, EC 6.2.1.17). Catalysed by propionyl-CoA synthetase: prpE.
- Enzyme N6-(dihydrolipoyl)lysine => Enzyme N6-(lipoyl)lysine. Enzyme N6-(dihydrolipoyl)lysine + NAD+ <=> Enzyme N6-(lipoyl)lysine + NADH + H+ (R07618, EC 1.8.1.4). Catalysed by dihydrolipoyl dehydrogenase: odhL_1 (BTHE68_14960).
- Propanoate <=> Propanoyl-CoA. Acetyl-CoA + Propanoate <=> Acetate + Propanoyl-CoA (R00928, EC 2.8.3.1). Catalysed by propionate CoA-transferase: BTHE68_46000.
- Propanoate <=> Propanoyl phosphate. ATP + Propanoate <=> ADP + Propanoyl phosphate (R01353, EC 2.7.2.1). Catalysed by acetate kinase: ackA (BTHE68_60170).
- beta-Alanine <=> 3-Oxopropanoate. beta-Alanine + 2-Oxoglutarate <=> 3-Oxopropanoate + L-Glutamate (R00908, EC 2.6.1.19). Catalysed by 4-aminobutyrate aminotransferase: gabT (BTHE68_29060).
- Acetyl-CoA => Malonyl-CoA. ATP + Acetyl-CoA + HCO3- <=> ADP + Orthophosphate + Malonyl-CoA (R00742, EC 6.4.1.2). Catalysed by acetyl-CoA carboxylase, biotin carboxylase subunit: accC_1 (BTHE68_21350), accC_2 (BTHE68_71580); acetyl-CoA carboxylase carboxyl transferase subunit alpha: accA (BTHE68_16060); acetyl-CoA carboxylase carboxyl transferase subunit beta: accD (BTHE68_27760).
- Succinate <=> Succinyl-CoA. ATP + Succinate + CoA <=> ADP + Orthophosphate + Succinyl-CoA (R00405, EC 6.2.1.5). Catalysed by succinyl-CoA synthetase beta subunit: sucC_1 (BTHE68_04410), sucC_2 (BTHE68_28560).
- Glycerone phosphate => Methylglyoxal. Glycerone phosphate <=> Methylglyoxal + Orthophosphate (R01016, EC 4.2.3.3). Catalysed by methylglyoxal synthase: mgsA (BTHE68_08450).
- (S)-Lactate <=> Lactoyl-CoA. Lactoyl-CoA + Propanoate <=> (S)-Lactate + Propanoyl-CoA (R01449, EC 2.8.3.1). Catalysed by propionate CoA-transferase: BTHE68_46000.

Modules complete in this genome
- Methylcitrate cycle (M00982)
